EMBL GEMs Marinospirillum alkaliphilum DSM 21637: Membrane Lipid Metabolism
Organism: Marinospirillum alkaliphilum DSM 21637
50 reactions and 33 genes.
The model file names no subsystems; reactions are grouped by the subsystem or pathway that their identifiers have in BiGG, VMH, KEGG or MetaCyc, so a group may be only a fragment of its pathway.

1. Acyl-CoA dehydrogenase (butanoyl-CoA), EC 1.3.99.3
   Butanoyl-CoA + FAD ⇌ Crotonoyl-CoA + FADH2  (cytosol)
   Genes: WP_072325277.1 or WP_072325278.1 or WP_072325895.1 or WP_072326805.1 or WP_072326813.1

2. 3-hydroxyacyl-CoA dehydratase (3-hydroxybutanoyl-CoA), EC 4.2.1.55
   (S)-3-Hydroxybutanoyl-CoA ⇌ Crotonoyl-CoA + H2O  (cytosol)
   Genes: WP_072324308.1 or WP_072324768.1 or WP_072326929.1 or WP_072327267.1 or WP_084661936.1

3. Acyl-CoA dehydrogenase (hexanoyl-CoA), EC 1.3.99.3
   FAD + Hexanoyl-CoA (n-C6:0CoA) ⇌ FADH2 + Trans-Hex-2-enoyl-CoA  (cytosol)
   Genes: WP_072325277.1 or WP_072325278.1 or WP_072325895.1 or WP_072326805.1 or WP_072326813.1

4. 3-hydroxyacyl-CoA dehydratase (3-hydroxyhexanoyl-CoA), EC 4.2.1.74
   (S)-3-Hydroxyhexanoyl-CoA ⇌ H2O + Trans-Hex-2-enoyl-CoA  (cytosol)
   Genes: WP_072324308.1 or WP_072324768.1 or WP_072325894.1 or WP_072326929.1 or WP_072327267.1

5. Acyl-CoA dehydrogenase (octanoyl-CoA), EC 1.3.99.3
   FAD + Octanoyl-CoA (n-C8:0CoA) ⇌ FADH2 + Trans-Oct-2-enoyl-CoA  (cytosol)
   Genes: WP_072325277.1 or WP_072325278.1 or WP_072325895.1 or WP_072326805.1 or WP_072326813.1

6. 3-hydroxyacyl-CoA dehydratase (3-hydroxyoctanoyl-CoA), EC 4.2.1.74
   (S)-3-Hydroxyoctanoyl-CoA ⇌ H2O + Trans-Oct-2-enoyl-CoA  (cytosol)
   Genes: WP_072324308.1 or WP_072324768.1 or WP_072325894.1 or WP_072326929.1 or WP_072327267.1

7. Acyl-CoA dehydrogenase (dodecanoyl-CoA), EC 1.3.99.3
   Dodecanoyl-CoA (n-C12:0CoA) + FAD → Trans-Dodec-2-enoyl-CoA + FADH2  (cytosol)
   Genes: WP_072325277.1 or WP_072325278.1 or WP_072325895.1 or WP_072326805.1 or WP_072326813.1

8. 3-hydroxyacyl-CoA dehydratase (3-hydroxydodecanoyl-CoA), EC 4.2.1.74
   (S)-3-Hydroxydodecanoyl-CoA ⇌ Trans-Dodec-2-enoyl-CoA + H2O  (cytosol)
   Genes: WP_072324308.1 or WP_072324768.1 or WP_072326929.1 or WP_072327267.1

9. Acyl-CoA dehydrogenase (tetradecanoyl-CoA), EC 1.3.99.3
   FAD + Tetradecanoyl-CoA (n-C14:0CoA) ⇌ FADH2 + Trans-Tetradec-2-enoyl-CoA  (cytosol)
   Genes: WP_072325277.1 or WP_072325278.1 or WP_072325895.1 or WP_072326805.1 or WP_072326813.1

10. 3-cis-2-trans-enoyl-CoA isomerase, EC 5.3.3.8
   Tetradecenoyl-CoA (n-C14:1CoA) ⇌ Trans-Tetradec-2-enoyl-CoA  (cytosol)
   Genes: WP_072324752.1 or WP_072324768.1 or WP_072326929.1

11. 3-hydroxyacyl-CoA dehydratase (3-hydroxytetradecanoyl-CoA), EC 4.2.1.74
   (S)-3-Hydroxytetradecanoyl-CoA ⇌ H2O + Trans-Tetradec-2-enoyl-CoA  (cytosol)
   Genes: WP_072324308.1 or WP_072324768.1 or WP_072325894.1 or WP_072326929.1 or WP_072327267.1

12. Acyl-CoA dehydrogenase (octadecanoyl-CoA)
   FAD + Stearoyl-CoA (n-C18:0CoA) ⇌ FADH2 + Trans-Octadec-2-enoyl-CoA  (cytosol)
   Genes: WP_072325277.1 or WP_072325278.1 or WP_072325895.1 or WP_072326805.1 or WP_072326813.1

13. 3-cis-2-trans-enoyl-CoA isomerase, EC 5.3.3.8
   Octadecenoyl-CoA (n-C18:1CoA) ⇌ Trans-Octadec-2-enoyl-CoA  (cytosol)
   Genes: WP_072324752.1 or WP_072324768.1 or WP_072326929.1

14. 3-hydroxyacyl-CoA dehydratase (3-hydroxyoctadecanoyl-CoA), EC 4.2.1.134
   (S)-3-Hydroxyoctadecanoyl-CoA ⇌ H2O + Trans-Octadec-2-enoyl-CoA  (cytosol)
   Genes: WP_072324768.1 or WP_072326929.1

15. 3-cis-2-trans-enoyl-CoA isomerase, EC 5.3.3.8
   Hexadecenoyl-CoA (n-C16:1CoA) ⇌ Trans-Hexadec-2-enoyl-CoA  (cytosol)
   Genes: WP_072324752.1 or WP_072324768.1 or WP_072326929.1

16. Acyl-CoA dehydrogenase (hexadecanoyl-CoA), EC 1.3.99.3
   FAD + Palmitoyl-CoA (n-C16:0CoA) ⇌ FADH2 + Trans-Hexadec-2-enoyl-CoA  (cytosol)
   Genes: WP_072325277.1 or WP_072325278.1 or WP_072325895.1 or WP_072326805.1 or WP_072326813.1

17. 3-hydroxyacyl-CoA dehydratase (3-hydroxyhexadecanoyl-CoA), EC 4.2.1.74
   (S)-3-Hydroxyhexadecanoyl-CoA ⇌ H2O + Trans-Hexadec-2-enoyl-CoA  (cytosol)
   Genes: WP_072324308.1 or WP_072324768.1 or WP_072325894.1 or WP_072326929.1 or WP_072327267.1

18. 3-hydroxyacyl-CoA dehydratase (3-hydroxydecanoyl-CoA), EC 4.2.1.74
   (S)-3-Hydroxydecanoyl-CoA ⇌ Trans-Dec-2-enoyl-CoA + H2O  (cytosol)
   Genes: WP_072324308.1 or WP_072324768.1 or WP_072325894.1 or WP_072326929.1 or WP_072327267.1

19. Acyl-CoA dehydrogenase (decanoyl-CoA), EC 1.3.99.3
   Decanoyl-CoA (n-C10:0CoA) + FAD ⇌ Trans-Dec-2-enoyl-CoA + FADH2  (cytosol)
   Genes: WP_072325277.1 or WP_072325278.1 or WP_072325895.1 or WP_072326805.1 or WP_072326813.1

20. 3-hydroxyacyl-CoA dehydrogenase (acetoacetyl-CoA), EC 1.1.1.35
   (S)-3-Hydroxybutanoyl-CoA + NAD+ → Acetoacetyl-CoA + H+ + NADH  (cytosol)
   Genes: WP_072324752.1 or WP_072326814.1 or WP_072327267.1 or WP_084661936.1

21. Acetyl-CoA C-acetyltransferase, EC 2.3.1.9
   2 Acetyl-CoA ⇌ Acetoacetyl-CoA + CoA  (cytosol)
   Genes: WP_072324833.1 or WP_072325081.1 or WP_072325644.1 or WP_072327266.1

22. 3-ketoacyl-CoA thiolase, EC 2.3.1.9
   Acetoacetyl-CoA + CoA → 2 Acetyl-CoA  (cytosol)
   Genes: WP_072326817.1 or WP_072327266.1

23. Acetyl-CoA C-acyltransferase (butanoyl-CoA) (r), EC 2.3.1.9
   Acetyl-CoA + Butanoyl-CoA ⇌ 3-Oxohexanoyl-CoA + CoA  (cytosol)
   Genes: WP_072325081.1 or WP_072327266.1

24. Acetyl-CoA C-acyltransferase (hexanoyl-CoA) (r), EC 2.3.1.9
   Acetyl-CoA + Hexanoyl-CoA (n-C6:0CoA) ⇌ 3-Oxooctanoyl-CoA + CoA  (cytosol)
   Genes: WP_072325081.1 or WP_072327266.1

25. Acetyl-CoA C-acyltransferase (octanoyl-CoA) (r), EC 2.3.1.9
   Acetyl-CoA + Octanoyl-CoA (n-C8:0CoA) ⇌ 3-Oxodecanoyl-CoA + CoA  (cytosol)
   Genes: WP_072325081.1 or WP_072327266.1

26. Acetyl-CoA C-acyltransferase (dodecanoyl-CoA) (r), EC 2.3.1.9
   Acetyl-CoA + Dodecanoyl-CoA (n-C12:0CoA) ⇌ 3-Oxotetradecanoyl-CoA + CoA  (cytosol)
   Genes: WP_072325081.1 or WP_072327266.1

27. Acetyl-CoA C-acyltransferase (tetradecanoyl-CoA) (r), EC 2.3.1.9
   Acetyl-CoA + Tetradecanoyl-CoA (n-C14:0CoA) ⇌ 3-Oxohexadecanoyl-CoA + CoA  (cytosol)
   Genes: WP_072325081.1 or WP_072327266.1

28. Acetyl-CoA acyltransferase (hexadecanoyl-CoA), (r)
   3-Oxooctadecanoyl-CoA + CoA ⇌ Acetyl-CoA + Palmitoyl-CoA (n-C16:0CoA)  (cytosol)
   Genes: WP_072325081.1 or WP_072327266.1

29. Acetyl-CoA carboxylase, EC 6.4.1.2
   Acetyl-CoA + ATP + Bicarbonate → ADP + H+ + Malonyl-CoA + Phosphate  (cytosol)
   Genes: WP_072325104.1 and WP_072326790.1 and WP_072326838.1 and WP_084662051.1

30. Malonyl-CoA-ACP transacylase, EC 2.3.1.86
   Acyl carrier protein + Malonyl-CoA ⇌ CoA + Malonyl-[acyl-carrier protein]  (cytosol)
   Genes: WP_072324809.1 or (WP_072324809.1 and WP_072324811.1)

31. Fatty acid biosynthesis (n-C12:0)
   Acetoacetyl-ACP + 14 H+ + 4 Malonyl-[acyl-carrier protein] + 10 NADPH → 4 Acyl carrier protein + 4 CO2 + Dodecanoyl-ACP (n-C12:0ACP) + 5 H2O + 10 NADP+  (cytosol)
   Genes: WP_072324812.1 and WP_072325505.1 and WP_072325808.1 and WP_072327160.1

32. Acetyl-CoA ACP transacylase, EC 2.3.1.86
   Acyl carrier protein + Acetyl-CoA ⇌ Acetyl-ACP + CoA  (cytosol)
   Genes: WP_072324602.1 or WP_072325809.1 or WP_072326904.1 or (WP_072324602.1 and WP_072324811.1)

33. Beta-ketoacyl-ACP synthase, EC 2.3.1.86
   Acetyl-ACP + H+ + Malonyl-[acyl-carrier protein] → Acyl carrier protein + Acetoacetyl-ACP + CO2  (cytosol)
   Genes: WP_072324602.1 or WP_072324812.1 or WP_072325809.1 or WP_072326904.1

34. Fatty acid biosynthesis (n-C14:0)
   Acetoacetyl-ACP + 17 H+ + 5 Malonyl-[acyl-carrier protein] + 12 NADPH → 5 Acyl carrier protein + 5 CO2 + 6 H2O + Myristoyl-ACP (n-C14:0ACP) + 12 NADP+  (cytosol)
   Genes: WP_072324812.1 and WP_072325505.1 and WP_072325808.1 and WP_072327160.1

35. Phosphatidic acid synthase (Ecoli)
   Glycerol 3-phosphate + 0.14 Cis-hexadec-9-enoyl-[acyl-carrier protein] (n-C16:1) + 0.04 Myristoyl-ACP (n-C14:0ACP) + Cis-octadec-11-enoyl-[acyl-carrier protein] (n-C18:1) + 0.72 Palmitoyl-ACP (n-C16:0ACP) + 0.1 Cis-tetradec-7-enoyl-[acyl-carrier protein] (n-C14:1) → 2 Acyl carrier protein + 0.02 Phosphatidate (E.coli)  (cytosol)

36. CDP-Diacylglycerol synthetase (Ecoli)
   CTP + H+ + 0.02 Phosphatidate (E.coli) ⇌ Diphosphate + 0.02 CDPdiacylglycerol (E coli)  (cytosol)

37. Phosphatidylglycerol synthase (Ecoli)
   Glycerol 3-phosphate + 0.02 CDPdiacylglycerol (E coli) ⇌ CMP + H+ + 0.02 Phosphatidylglycerophosphate (Ecoli)  (cytosol)
   Genes: WP_072326241.1

38. Phosphatidylglycerol phosphate phosphatase (Ecoli), EC 3.1.3.27
   H2O + 0.02 Phosphatidylglycerophosphate (Ecoli) → Phosphate + 0.02 Phosphatidylglycerol (Ecoli)  (cytosol)
   Genes: WP_072325022.1

39. Fatty acid biosynthesis (n-C16:0)
   Acetoacetyl-ACP + 20 H+ + 6 Malonyl-[acyl-carrier protein] + 14 NADPH → 6 Acyl carrier protein + 6 CO2 + 7 H2O + 14 NADP+ + Palmitoyl-ACP (n-C16:0ACP)  (cytosol)
   Genes: WP_072324812.1 and WP_072325505.1 and WP_072325808.1 and WP_072327160.1

40. 3-hydroxy-myristoyl-ACP synthesis
   Dodecanoyl-ACP (n-C12:0ACP) + 2 H+ + Malonyl-[acyl-carrier protein] + NADPH → (R)-3-Hydroxytetradecanoyl-[acyl-carrier protein] + Acyl carrier protein + CO2 + NADP+  (cytosol)
   Genes: WP_072324812.1 and WP_072327160.1

41. Beta-ketoacyl-ACP synthase (2), EC 2.3.1.180
   Acetyl-CoA + H+ + Malonyl-[acyl-carrier protein] → Acetoacetyl-ACP + CO2 + CoA  (cytosol)
   Genes: WP_072324602.1

42. Malonyl-ACP decarboxylase, EC 4.1.1.87
   H+ + Malonyl-[acyl-carrier protein] → Acetyl-ACP + CO2  (cytosol)
   Genes: WP_072324602.1 or WP_072325809.1

43. 3-hydroxyacyl-CoA dehydrogenase (3-oxohexanoyl-CoA), EC 1.1.1.35
   (S)-3-Hydroxyhexanoyl-CoA + NAD+ → 3-Oxohexanoyl-CoA + H+ + NADH  (cytosol)
   Genes: WP_072324752.1 or WP_072326814.1 or WP_072327267.1

44. 3-hydroxyacyl-CoA dehydrogenase (3-oxooctanoyl-CoA), EC 1.1.1.35
   (S)-3-Hydroxyoctanoyl-CoA + NAD+ → 3-Oxooctanoyl-CoA + H+ + NADH  (cytosol)
   Genes: WP_072324752.1 or WP_072326814.1 or WP_072327267.1

45. 3-hydroxyacyl-CoA dehydrogenase (3-oxodecanoyl-CoA), EC 1.1.1.35
   (S)-3-Hydroxydecanoyl-CoA + NAD+ → 3-Oxodecanoyl-CoA + H+ + NADH  (cytosol)
   Genes: WP_072324752.1 or WP_072326814.1 or WP_072327267.1

46. 3-hydroxyacyl-CoA dehydrogenase (3-oxododecanoyl-CoA), EC 1.1.1.35
   (S)-3-Hydroxydodecanoyl-CoA + NAD+ → 3-Oxododecanoyl-CoA + H+ + NADH  (cytosol)
   Genes: WP_072324752.1 or WP_072326814.1 or WP_072327267.1

47. Acetyl-CoA C-acyltransferase (decanoyl-CoA) (r), EC 2.3.1.9
   3-Oxododecanoyl-CoA + CoA → Acetyl-CoA + Decanoyl-CoA (n-C10:0CoA)  (cytosol)
   Genes: WP_072325081.1 or WP_072327266.1

48. 3-hydroxyacyl-CoA dehydrogenase (3-oxotetradecanoyl-CoA), EC 1.1.1.35
   (S)-3-Hydroxytetradecanoyl-CoA + NAD+ → 3-Oxotetradecanoyl-CoA + H+ + NADH  (cytosol)
   Genes: WP_072324752.1 or WP_072326814.1 or WP_072327267.1

49. 3-hydroxyacyl-CoA dehydrogenase (3-oxohexadecanoyl-CoA), EC 1.1.1.35
   (S)-3-Hydroxyhexadecanoyl-CoA + NAD+ → 3-Oxohexadecanoyl-CoA + H+ + NADH  (cytosol)
   Genes: WP_072324752.1 or WP_072326814.1 or WP_072327267.1

50. 3-hydroxyacyl-CoA dehydrogenase (3-oxooctadecanoyl-CoA), EC 1.1.1.35
   (S)-3-Hydroxyoctadecanoyl-CoA + NAD+ → 3-Oxooctadecanoyl-CoA + H+ + NADH  (cytosol)
   Genes: WP_072324752.1

Genes: WP_072324833.1, WP_072325081.1, WP_072325644.1, WP_072327266.1, WP_072325104.1, WP_072326790.1, WP_072326838.1, WP_084662051.1, WP_072325277.1, WP_072325278.1, WP_072325895.1, WP_072326805.1, WP_072326813.1, WP_072324602.1, WP_072325809.1, WP_072326904.1, WP_072324811.1, WP_072324812.1, WP_072325505.1, WP_072325808.1, WP_072327160.1, WP_072324752.1, WP_072324768.1, WP_072326929.1, WP_072324308.1, WP_072327267.1, WP_084661936.1, WP_072325894.1, WP_072326814.1, WP_072326817.1, WP_072324809.1, WP_072325022.1, WP_072326241.1